AGORA2 Escherichia coli 2747800: Fructose and mannose metabolism
Organism: Escherichia coli 2747800
33 reactions and 51 genes.

reaction | equation | compartment | EC | gene rule | PMID
ATP:D-allose 6-phosphotransferase | D-Allose + ATP <=> ADP + D-Allose 6-phosphate + H+ | cytosol | - | WP_001361883.1 | -
Alditol:NADP+ 1-oxidoreductase | Glycitol + NADP+ <=> Aldose + H+ + NADPH | cytosol | - | WP_001058807.1 | -
Alditol:NAD+ 1-oxidoreductase | Glycitol + NAD+ <=> Aldose + H+ + NADH | cytosol | - | WP_001058807.1 | -
alpha-D-Glucose:NADP+ 1-oxidoreductase | NADP+ + D-glucitol <=> D-glucose + H+ + NADPH | cytosol | - | WP_001058807.1 | -
xylose isomerase | D-glucose <=> D-Fructose | cytosol | 5.3.1.5 | (WP_001149592.1 or EC2747800_RS20040) or (WP_000790009.1 or EC2747800_RS22145) | -
Hexokinase (D-Fructose:ATP) | ATP + D-Fructose => ADP + D-Fructose 6-phosphate + H+ | cytosol | 2.7.1.1, 2.7.1.4 | - | -
ADP:D-fructose-6-phosphate 1-phosphotransferase | ADP + D-Fructose 6-phosphate <=> AMP + D-Fructose 1,6-bisphosphate + H+ | cytosol | - | WP_001300603.1 or EC2747800_RS20750 or WP_000621656.1 | -
mannitol-1-phosphate 5-dehydrogenase | D-Mannitol 1-phosphate + NAD+ <=> D-Fructose 6-phosphate + H+ + NADH | cytosol | 1.1.1.17 | (WP_071525581.1 or WP_000645437.1 or EC2747800_RS01470 or WP_071524575.1) or (WP_071525581.1 or WP_000645437.1 or WP_071524575.1 or EC2747800_RS01470) | -
Mannose-6-Phosphate Isomerase | D-Mannose 6-phosphate <=> D-Fructose 6-phosphate | cytosol | 5.3.1.8 | EC2747800_RS09345 or EC2747800_RS11645 or WP_001170701.1 | -
sorbitol-6-phosphate dehydrogenase | NAD+ + D-Sorbitol 6-phosphate <=> D-Fructose 6-phosphate + H+ + NADH | cytosol | 1.1.1.140 | EC2747800_RS15020 or EC2747800_RS15020 | -
Ketohexokinase | ATP + D-Fructose => ADP + D-Fructose 1-phosphate + H+ | cytosol | 2.7.1.3 | EC2747800_RS01010 | -
D-Fructose 1-Phosphate D-Glyceraldehyde-3-Phosphate-Lyase | D-Fructose 1-phosphate <=> Dihydroxyacetone phosphate + D-Glyceraldehyde | cytosol | 4.1.2.13 | EC2747800_RS16340 | -
L-fuculose 1-phosphate aldolase | L-Fuculose 1-phosphate <=> Dihydroxyacetone phosphate + (S)-lactaldehyde | cytosol | 4.1.2.17 | EC2747800_RS15625 or EC2747800_RS17970 | -
Rhamnulose-1-phosphate aldolase | L-Rhamnulose 1-phosphate <=> Dihydroxyacetone phosphate + (S)-lactaldehyde | cytosol | 4.1.2.19 | EC2747800_RS21505 or WP_001667981.1 | -
Triokinase | ATP + D-Glyceraldehyde => ADP + Glyceraldehyde 3-phosphate + H+ | cytosol | 2.7.1.28 | EC2747800_RS02985 or WP_001299416.1 | -
alpha-D-mannosyl-3-phosphoglycerate phosphohydrolase | 2-(alpha-D-Mannosyl)-3-phosphoglycerate + H2O <=> H+ + 2(alpha-D-Mannosyl)-D-glycerate + phosphate | cytosol | - | WP_000213425.1 | -
ATP:erythritol 4-phosphotransferase | ATP + Erythritol <=> ADP + D-Erythritol 4-phosphate | cytosol | - | WP_000136788.1 or EC2747800_RS21655 | -
Fructose-2, 6-Bisphosphate 2-Phosphatase | beta-D-fructofuranose 2,6-bisphosphate(4-) + H2O => D-Fructose 6-phosphate + phosphate | cytosol | 3.1.3.46 | EC2747800_RS02820 | -
L-fucose isomerase | L-fucose <=> L-fuculose | cytosol | 5.3.1.25 | EC2747800_RS15655 or WP_000700891.1 | -
L-fuculokinase | ATP + L-fuculose => ADP + L-Fuculose 1-phosphate + H+ | cytosol | 2.7.1.51 | WP_000808376.1 or EC2747800_RS15660 | -
Fucokinase | ATP + L-fucose => ADP + L-Fucose 1-phosphate + H+ | cytosol | 2.7.1.52 | EC2747800_RS12310 or WP_000091263.1 | -
Hexokinase (D-Mannose:ATP) | ATP + D-Mannose => ADP + H+ + D-Mannose 6-phosphate | cytosol | 2.7.1.1, 2.7.1.7 | - | -
Phosphomannomutase | D-Mannose 1-phosphate <=> D-Mannose 6-phosphate | cytosol | 5.4.2.8 | EC2747800_RS11530 or EC2747800_RS11640 | -
Mannose-1-Phosphate Guanylyltransferase (GDP) | GDP + H+ + D-Mannose 1-phosphate => GDP-alpha-D-mannose(2-) + phosphate | cytosol | 2.7.7.22 | (EC2747800_RS11645 or EC2747800_RS11535) or (EC2747800_RS11535 or EC2747800_RS11645) | -
GDP-D-Mannose Dehydratase | GDP-alpha-D-mannose(2-) => GDP-4-dehydro-6-deoxy-alpha-D-mannose(2-) + H2O | cytosol | 4.2.1.47 | WP_001390383.1 or EC2747800_RS11665 | -
GDP-L-Fucose Synthase | GDP-4-dehydro-6-deoxy-alpha-D-mannose(2-) + H+ + NADPH => GDP-L-fucose(2-) + NADP+ | cytosol | 1.1.1.271 | EC2747800_RS11660 | -
Alpha-galactosidase (EC 3.2.1.22) | H2O + mannotriose (beta-1,4) <=> D-Galactose + Melibiose | cytosol | 3.2.1.22 | EC2747800_RS22625 | -
mannitol 1 phosphatase | H2O + D-Mannitol 1-phosphate => D-Mannitol + phosphate | cytosol | - | EC2747800_RS05870 | -
L-rhamnose isomerase | L-Rhamnose <=> L-Rhamnulose | cytosol | 5.3.1.14 | (EC2747800_RS21510 or WP_001307492.1) or (WP_001307492.1 or EC2747800_RS21510) | -
rhamnulokinase | ATP + L-Rhamnulose => ADP + H+ + L-Rhamnulose 1-phosphate | cytosol | 2.7.1.5 | EC2747800_RS21515 or WP_000144052.1 | -
salicylaldehyde:NAD+ oxidoreductase | H2O + NAD+ + Salicylaldehyde <=> 2 H+ + NADH + Salicylic acid, o-Hydroxybenzoic acid | cytosol | - | EC2747800_RS19465 or WP_000799956.1 or WP_001289162.1 | -
L-sorbose 1-phosphate reductase | NADPH + L-Sorbose 1-phosphate <=> NADP+ + D-Sorbitol 6-phosphate | cytosol | 1.1.1.- | WP_000853221.1 | -
Xylitol:NADP+ oxidoreductase | NADP+ + xylitol <=> H+ + NADPH + aldehydo-D-xylose | cytosol | 1.1.1.179 | WP_001058807.1 | -

Genes: WP_001361883.1, WP_001300603.1, EC2747800_RS20750, WP_000621656.1, WP_001058807.1, WP_000213425.1, WP_000136788.1, EC2747800_RS21655, EC2747800_RS16340, EC2747800_RS02820, EC2747800_RS15655, WP_000700891.1, WP_000808376.1, EC2747800_RS15660, EC2747800_RS15625, EC2747800_RS17970, EC2747800_RS12310, WP_000091263.1, EC2747800_RS11660, WP_001390383.1, EC2747800_RS11665, EC2747800_RS01010, WP_071525581.1, WP_000645437.1, EC2747800_RS01470, WP_071524575.1, EC2747800_RS11645, EC2747800_RS11535, EC2747800_RS09345, WP_001170701.1, EC2747800_RS22625, EC2747800_RS05870, EC2747800_RS11530, EC2747800_RS11640, EC2747800_RS21510, WP_001307492.1, EC2747800_RS21515, WP_000144052.1, EC2747800_RS21505, WP_001667981.1, EC2747800_RS15020, EC2747800_RS19465, WP_000799956.1, WP_001289162.1, WP_000853221.1, EC2747800_RS02985, WP_001299416.1, WP_001149592.1, EC2747800_RS20040, WP_000790009.1, EC2747800_RS22145